Pathway: Fatty acid metabolism - Saccharothrix camelliae
KEGG pathway scah01212
Organism: Saccharothrix camelliae (Prokaryotes > Bacteria > Actinomycetota > Saccharothrix)
Derived from the reference map by orthology, which does not show that the pathway is active here.
Only part of this genome's gene assignments is listed here.
Class: Pathway map

Reactions:
- Links Stearoyl-CoA and Oleoyl-CoA. Stearoyl-CoA + NADPH + H+ + Oxygen <=> Oleoyl-CoA + NADP+ + 2 H2O (R12048, EC 1.14.19.-). Catalysed by NADPH-dependent stearoyl-CoA 9-desaturase: AB0F89_31425.
